One subsystem of 382_genome (pavan-kumar-s/community_modelling), a genome-scale metabolic model of an organism or community that the file does not name: 12 reactions and 3 genes.

reaction | equation | compartment | EC | gene rule | PMID
Androsterone:NAD+ oxidoreductase | NAD + Androsterone <-> H+ + NADH + Androstanedione | cytosol | 1.1.1.213 | NODE_1_3518541_3519341 | -
Androsterone:NADP+ oxidoreductase | NADP + Androsterone <-> H+ + NADPH + Androstanedione | cytosol | 1.1.1.213 | NODE_1_3518541_3519341 | -
3alpha,7alpha,12alpha-trihydroxy-5beta-cholanoyl-CoA:propanoyl-CoA C-acyltransferase | Propionyl-CoA + Choloyl-CoA <-> CoA + 3alpha,7alpha,12alpha-Trihydroxy-5beta-24-oxocholestanoyl-CoA | cytosol | 2.3.1.176, 2.3.1.154 | NODE_1_875281_876447 or NODE_1_1499623_1498448 | -
3alpha,7alpha-Dihydroxy-5beta-cholestane:NAD+ oxidoreductase (B-specific) | NAD + 5beta-Cholestane-3alpha,7alpha-diol <-> H+ + NADH + 7alpha-Hydroxy-5beta-cholestan-3-one | cytosol | 1.1.1.213 | NODE_1_3518541_3519341 | -
3alpha,7alpha-Dihydroxy-5beta-cholestane:NADP+ oxidoreductase (B-specific) | NADP + 5beta-Cholestane-3alpha,7alpha-diol <-> H+ + NADPH + 7alpha-Hydroxy-5beta-cholestan-3-one | cytosol | 1.1.1.213 | NODE_1_3518541_3519341 | -
3alpha,7alpha,12alpha-Trihydroxy-5beta-cholestane:NAD+ oxidoreductase (B-specific) | NAD + 3alpha,7alpha,12alpha-Trihydroxycoprostane <-> H+ + NADH + 7alpha,12alpha-Dihydroxy-5beta-cholestan-3-one | cytosol | 1.1.1.213 | NODE_1_3518541_3519341 | -
3alpha,7alpha,12alpha-Trihydroxy-5beta-cholestane:NADP+ oxidoreductase (B-specific) | NADP + 3alpha,7alpha,12alpha-Trihydroxycoprostane <-> H+ + NADPH + 7alpha,12alpha-Dihydroxy-5beta-cholestan-3-one | cytosol | 1.1.1.213 | NODE_1_3518541_3519341 | -
4,8,12-Trimethyltridecanoyl-CoA:propanoyl-CoA C2-4,8,12-trimethyltridecanoyltransferase | Propionyl-CoA + 4,8,12-Trimethyltridecanoyl-CoA <-> CoA + 3-Oxopristanoyl-CoA | cytosol | 2.3.1.176, 2.3.1.154 | NODE_1_875281_876447 or NODE_1_1499623_1498448 | -
3alpha-hydroxy-5alpha-pregnan-20-one:NADP+ 3-oxidoreductase(A-specific) | H+ + NADPH + 5alpha-Pregnane-3,20-dione <-> NADP + 3-alpha-OH DHP | cytosol | 1.1.1.213 | NODE_1_3518541_3519341 | -
Propanoyl-CoA:acetyl-CoA C-acyltransferase | Propionyl-CoA + Chenodeoxycholoyl-CoA <-> CoA + 3alpha,7alpha-Dihydroxy-5beta-24-oxocholestanoyl-CoA | cytosol | 2.3.1.176, 2.3.1.154 | NODE_1_875281_876447 or NODE_1_1499623_1498448 | -
3alpha,21-dihydroxy-5alpha-pregnan-20-one:NADP+ 3-oxidoreductase(A-specific) | H+ + NADPH + Allopregnane-21-ol-3,20-dione <-> NADP + 5-alpha-THDOC | cytosol | 1.1.1.213 | NODE_1_3518541_3519341 | -
5alpha-pregnane-3alpha,20alpha-diol:NADP+ oxidoreductase(A-specific) | H+ + NADPH + Allopregnan-20alpha-ol-3-one <-> NADP + Allopregnane-3alpha,20alpha-diol | cytosol | 1.1.1.213 | NODE_1_3518541_3519341 | -

Subsystem: bile acid biosynthesis, neutral pathway